AGORA2 Staphylococcus aureus M0427: Vitamin B2 metabolism
Organism: Staphylococcus aureus M0427
14 reactions and 13 genes.

1. 3,4-Dihydroxy-2-butanone-4-phosphate synthase (DB4PS), EC 4.1.99.12
   D-ribulose 5-phosphate(2-) => 3,4-dihydroxy-2-butanone 4-phosphate + Formate + proton  (cytosol)
   Genes: 1157029.3.1651_6.peg

2. riboflavin synthase (RBFSa), EC 2.5.1.9
   4-(1-D-Ribitylamino)-5-aminouracil + 3,4-dihydroxy-2-butanone 4-phosphate => 6,7-Dimethyl-8-(1-D-ribityl)lumazine + 2 Water + hydrogenphosphate  (cytosol)
   Genes: 1157029.3.1650_8.peg

3. riboflavin synthase (RBFSb), EC 2.5.1.9
   2 6,7-Dimethyl-8-(1-D-ribityl)lumazine => 4-(1-D-Ribitylamino)-5-aminouracil + Riboflavin  (cytosol)
   Genes: 1157029.3.1652_10.peg

4. Riboflavin Kinase (RBFK), EC 2.7.1.26
   ATP + Riboflavin => ADP + FMN + proton  (cytosol)
   Genes: 1157029.3.1157_17_19.peg

5. FMN Adenylyltransferase (FMNAT), EC 2.7.7.2
   ATP + FMN + proton => Flavin adenine dinucleotide oxidized + Diphosphate  (cytosol)
   Genes: 1157029.3.1157_17_19.peg

6. FMN reductase (FMNRx), EC 1.5.1.29
   FMN + proton + Nicotinamide adenine dinucleotide - reduced => Reduced FMN + Nicotinamide adenine dinucleotide  (cytosol)
   Genes: U11_RS05380

7. diaminohydroxyphosphoribosylaminopryrimidine deaminase (25drapp) (DHPPDA2), EC 3.5.4.26
   2,5-Diamino-6-(ribosylamino)-4-(3H)-pyrimidinone 5-phosphate + Water + proton => 5-Amino-6-(5-phosphoribosylamino)uracil + Ammonium  (cytosol)
   Genes: 1157029.3.1653_2_5.peg

8. 5-amino-6-(5-phosphoribosylamino)uracil reductase (APRAUR), EC 1.1.1.193
   5-Amino-6-(5-phosphoribosylamino)uracil + proton + Nicotinamide adenine dinucleotide phosphate - reduced => 5-Amino-6-(5-phosphoribitylamino)uracil + Nicotinamide adenine dinucleotide phosphate  (cytosol)
   Genes: 1157029.3.1653_2_5.peg

9. pyrimidine phosphatase (PMDPHT), EC 3.1.3.-
   5-Amino-6-(5-phosphoribitylamino)uracil + Water => 4-(1-D-Ribitylamino)-5-aminouracil + hydrogenphosphate  (cytosol)
   Genes: 1157029.3.854.peg

10. Ferroxidase (FERO), EC 1.16.3.1
   4 Fe2+ + 4 proton + O2 => 4 Fe3+ + 2 Water  (cytosol)
   Genes: U11_RS14140

11. GTP cyclohydrolase II (GTPCII), EC 3.5.4.25
   GTP + 3 Water => 2,5-Diamino-6-hydroxy-4-(5-phosphoribosylamino)-pyrimidine + Formate + 2 proton + Diphosphate  (cytosol)
   Genes: 1157029.3.1651_6.peg

12. diaminohydroxyphosphoribosylaminopyrimidine deaminase (DHPPDA), EC 3.5.4.26
   2,5-Diamino-6-hydroxy-4-(5-phosphoribosylamino)-pyrimidine + Water + proton => 5-Amino-6-(5-phosphoribosylamino)uracil + Ammonium  (cytosol)
   Genes: U11_RS12235 and U11_RS12235

13. GTP diphosphokinase (GTPDPK), EC 2.7.6.5
   ATP + GTP => AMP + Guanosine 3-diphosphate 5-triphosphate + proton  (cytosol)
   Genes: U11_RS11595 or (U11_RS15930 or U11_RS08510)

14. 5-Nucleotidase (dTMP) (NTD5_a), EC 3.1.3.35, 3.1.3.5, 3.1.3.89
   Water + NMN => hydrogenphosphate + N-Ribosylnicotinamide  (cytosol)
   Genes: U11_RS17070

Genes: 1157029.3.1653_2_5.peg, 1157029.3.1651_6.peg, U11_RS12235, U11_RS14140, 1157029.3.1157_17_19.peg, U11_RS05380, U11_RS11595, U11_RS15930, U11_RS08510, U11_RS17070, 1157029.3.854.peg, 1157029.3.1650_8.peg, 1157029.3.1652_10.peg